One subsystem of AGORA2 Pseudomonas fragi A22, a genome-scale metabolic model of Pseudomonas fragi A22, version 2.01: 14 reactions and 8 genes.
Reactions are grouped by the subsystem they have in other AGORA2 strains.

- Glyceraldehyde 3-phosphate + proton + Pyruvate → Carbon dioxide + 1-deoxy-D-xylulose 5-phosphate in the cytoplasm. 1-deoxy-D-xylulose 5-phosphate synthase (EC 4.1.3.37), encoded by O5G_RS0100380. MetaNetX MNXR55306.
- 1-deoxy-D-xylulose 5-phosphate + proton + Nicotinamide adenine dinucleotide phosphate - reduced ⇌ 2-C-methyl-D-erythritol 4-phosphate + Nicotinamide adenine dinucleotide phosphate in the cytoplasm. 1-deoxy-D-xylulose reductoisomerase, reversible (EC 1.1.1.267), encoded by O5G_RS0106345. MetaNetX MNXR1818.
- 2-C-methyl-D-erythritol 4-phosphate + CTP + proton → 4-(cytidine 5-diphospho)-2-C-methyl-D-erythritol + Diphosphate in the cytoplasm. 2-C-methyl-D-erythritol 4-phosphate cytidylyltransferase (EC 2.7.7.60), encoded by O5G_RS0106270. MetaNetX MNXR69431.
- 4-(cytidine 5-diphospho)-2-C-methyl-D-erythritol + ATP → 2-phospho-4-(cytidine 5-diphospho)-2-C-methyl-D-erythritol + ADP + proton in the cytoplasm. 4-(cytidine 5-diphospho)-2-C-methyl-D-erythritol kinase (EC 2.7.1.148), encoded by O5G_RS0121875. MetaNetX MNXR1102.
- 2-phospho-4-(cytidine 5-diphospho)-2-C-methyl-D-erythritol → 2-C-methyl-D-erythritol 2,4-cyclodiphosphate + CMP in the cytoplasm. 2-C-methyl-D-erythritol 2,4-cyclodiphosphate synthase (EC 4.6.1.12), encoded by O5G_RS0106250. MetaNetX MNXR3474.
- 2-C-methyl-D-erythritol 2,4-cyclodiphosphate + Nicotinamide adenine dinucleotide - reduced → 1-hydroxy-2-methyl-2-(E)-butenyl 4-diphosphate + Water + Nicotinamide adenine dinucleotide in the cytoplasm. 2C-methyl-D-erythritol 2,4 cyclodiphosphate dehydratase (EC 1.17.7.1), encoded by O5G_RS0102235. MetaNetX MNXR55700.
- 1-hydroxy-2-methyl-2-(E)-butenyl 4-diphosphate + proton + Nicotinamide adenine dinucleotide - reduced → Dimethylallyl diphosphate + Water + Nicotinamide adenine dinucleotide in the cytoplasm. 1-hydroxy-2-methyl-2-(E)-butenyl 4-diphosphate reductase (dmpp) (EC 1.17.1.2), encoded by O5G_RS0101215. MetaNetX MNXR68731.
- 1-hydroxy-2-methyl-2-(E)-butenyl 4-diphosphate + proton + Nicotinamide adenine dinucleotide phosphate - reduced ⇌ Dimethylallyl diphosphate + Water + Nicotinamide adenine dinucleotide phosphate in the cytoplasm. 4-hydroxy-3-methylbut-2-enyl diphosphate reductase (NADP), reversible (EC 1.17.1.2), encoded by O5G_RS0101215. MetaNetX MNXR71767.
- 1-hydroxy-2-methyl-2-(E)-butenyl 4-diphosphate + proton + Nicotinamide adenine dinucleotide - reduced → Water + Isopentenyl diphosphate + Nicotinamide adenine dinucleotide in the cytoplasm. 1-hydroxy-2-methyl-2-(E)-butenyl 4-diphosphate reductase (ipdp) (EC 1.17.1.2), encoded by O5G_RS0101215. MetaNetX MNXR55660.
- all-trans-Heptaprenyl diphosphate + Isopentenyl diphosphate → all-trans-Octaprenyl diphosphate + Diphosphate in the cytoplasm. all-trans-Heptaprenyltransferase (EC 2.5.1.90), no gene assigned. MetaNetX MNXR74518.
- all-trans-Hexaprenyl diphosphate + Isopentenyl diphosphate → all-trans-Heptaprenyl diphosphate + Diphosphate in the cytoplasm. trans-hexaprenyltranstransferase (EC 2.5.1.30), no gene assigned. MetaNetX MNXR69238.
- Farnesyl diphosphate + 3 Isopentenyl diphosphate → all-trans-Hexaprenyl diphosphate + 3 Diphosphate in the cytoplasm. Hexaprenyl-pyrophosphate-synthase (EC 2.5.1.83), no gene assigned. MetaNetX MNXR57406.
- 1-hydroxy-2-methyl-2-(E)-butenyl 4-diphosphate + proton + Nicotinamide adenine dinucleotide phosphate - reduced → Water + Isopentenyl diphosphate + Nicotinamide adenine dinucleotide phosphate in the cytoplasm. isopentenyl-diphosphateNAD(P)+ oxidoreductase (EC 1.17.1.2), encoded by O5G_RS0101215. MetaNetX MNXR57060.
- 4-hydroxybenzoate + all-trans-Nonaprenyl diphosphate; solanesyl diphosphate ⇌ Nonaprenyl-4-hydroxybenzoate + Diphosphate in the cytoplasm. solanesyl-diphosphate:4-hydroxybenzoate nonaprenyltransferase, encoded by O5G_RS0116035.

Genes: O5G_RS0121875, O5G_RS0101215, O5G_RS0106345, O5G_RS0100380, O5G_RS0102235, O5G_RS0106250, O5G_RS0106270, O5G_RS0116035

Subsystem: Terpenoid backbone biosynthesis